One subsystem of iVnat (biosustain/iVnat), a genome-scale metabolic model of an organism or community that the file does not name: 7 reactions and 14 genes.
The model file names no subsystems; reactions are grouped by the subsystem or pathway that their identifiers have in BiGG, VMH, KEGG or MetaCyc, so a group may be only a fragment of its pathway.

1. dTTP:alpha-D-glucose-1-phosphate thymidylyltransferase, EC 2.7.7.24
   TTP + Glucose 1 phosphate <-> PPi + dTDPglucose  (cytosol_0)
   Genes: PN96_RS12375 or PN96_RS12375_CDS_1

2. dTDPglucose 4,6-hydro-lyase, EC 4.2.1.46
   dTDPglucose -> H2O + dTDP 4 oxo 6 deoxy D glucose  (cytosol_0)
   Genes: PN96_RS03705 or PN96_RS12400 or PN96_RS12400_CDS_1

3. dTDP-4-dehydro-6-deoxy-D-glucose 3,5-epimerase, EC 5.1.3.13
   dTDP 4 oxo 6 deoxy D glucose <-> dTDP 4 oxo L rhamnose  (cytosol_0)
   Genes: PN96_RS12380 or PN96_RS12380_CDS_1

4. dTDP-6-deoxy-L-mannose:NADP+ 4-oxidoreductase, EC 1.1.1.133
   NADP + dTDP_rhamnose <-> H plus + dTDP 4 oxo L rhamnose + NADPH  (cytosol_0)
   Genes: (PN96_RS12395 or PN96_RS12395_CDS_1) or (PN96_RS12395 or PN96_RS12395_CDS_1)

5. myo-Inositol:NAD+ 2-oxidoreductase, EC 1.1.1.18
   L_Inositol + NAD <-> NADH + H plus + 2_Inosose  (cytosol_0)
   Genes: PN96_RS23550

6. ATP:D-glucose 6-phosphotransferase, EC 2.7.1.1, 2.7.1.2
   ATP + D_Glucose <-> D glucose 6 phosphate + H plus + ADP  (cytosol_0)
   Genes: PN96_RS22705 or PN96_RS22705_CDS_1

7. 1D myo Inositol 3 phosphate phosphohydrolase, EC 3.1.3.25
   H2O + Inositol 3 phosphate -> L_Inositol + Phosphate  (cytosol_0)
   Genes: PN96_RS10685_CDS_1 or PN96_RS10685

Subsystem: Streptomycin biosynthesis